One subsystem of m9-EX_T4hcinnm_e:4.04Context_Model (extrevaro/e-merlin), a genome-scale metabolic model of Pseudomonas putida KT2440: 3 reactions and 3 genes.
The model file names no subsystems; reactions are grouped by the subsystem or pathway that their identifiers have in BiGG, VMH, KEGG or MetaCyc, so a group may be only a fragment of its pathway.

- H2O + Phosphonoacetate => Acetate + Phosphate in the cytosol. Phosphonoacetate hydrolase, encoded by PP_0686.
- 2-Aminoethylphosphonate + Pyruvate <=> L-Alanine + Phosphonoacetaldehyde in the cytosol. 2 aminoethylphosphonate pyruvate transaminase, encoded by PP_2209.
- H2O + Phosphonoacetaldehyde => Acetaldehyde + Phosphate in the cytosol. Phosphonoacetaldehyde hydrolase, encoded by PP_2208.

Subsystem: Phosphonate and phosphinate metabolism